Terpenoid backbone biosynthesis in Marvinbryantia formatexigens
Subsystem of Marvinbryantia_formatexigens_I_52_DSM_14469 (TobyL98/RP2_gutFBA), a genome-scale metabolic model of Marvinbryantia formatexigens. It holds 13 reactions and 10 genes.

reaction | equation | compartment | EC | gene rule | PMID
DXPS: 1-deoxy-D-xylulose 5-phosphate synthase | proton + pyruvate + Glyceraldehyde 3-phosphate → carbon dioxide + 1-deoxy-D-xylulose 5-phosphate | cytosol | 2.2.1.7 | 478749.5.peg.3937 | -
DXPRIr: 1-deoxy-D-xylulose reductoisomerase, reversible | proton + Nicotinamide adenine dinucleotide phosphate - reduced + 1-deoxy-D-xylulose 5-phosphate ⇌ Nicotinamide adenine dinucleotide phosphate + 2-C-methyl-D-erythritol 4-phosphate | cytosol | - | 478749.5.peg.3731 | -
MEPCT: 2-C-methyl-D-erythritol 4-phosphate cytidylyltransferase | proton + CTP + 2-C-methyl-D-erythritol 4-phosphate → Diphosphate + 4-(cytidine 5-diphospho)-2-C-methyl-D-erythritol | cytosol | 2.7.7.60 | 478749.5.peg.2131 and 478749.5.peg.3136 | -
CDPMEK: 4-(cytidine 5-diphospho)-2-C-methyl-D-erythritol kinase | ATP + 4-(cytidine 5-diphospho)-2-C-methyl-D-erythritol → proton + ADP + 2-phospho-4-(cytidine 5-diphospho)-2-C-methyl-D-erythritol | cytosol | 2.7.1.148 | 478749.5.peg.3415 | -
MECDPS: 2-C-methyl-D-erythritol 2,4-cyclodiphosphate synthase | 2-phospho-4-(cytidine 5-diphospho)-2-C-methyl-D-erythritol → CMP + 2-C-methyl-D-erythritol 2,4-cyclodiphosphate | cytosol | 4.6.1.12 | 478749.5.peg.2789 | -
MECDPDH2: 2C-methyl-D-erythritol 2,4 cyclodiphosphate dehydratase | Nicotinamide adenine dinucleotide - reduced + 2-C-methyl-D-erythritol 2,4-cyclodiphosphate → Water + Nicotinamide adenine dinucleotide + 1-hydroxy-2-methyl-2-(E)-butenyl 4-diphosphate | cytosol | - | 478749.5.peg.4190 | -
DMPPS: 1-hydroxy-2-methyl-2-(E)-butenyl 4-diphosphate reductase (dmpp) | proton + Nicotinamide adenine dinucleotide - reduced + 1-hydroxy-2-methyl-2-(E)-butenyl 4-diphosphate → Water + Nicotinamide adenine dinucleotide + Dimethylallyl diphosphate | cytosol | 1.17.1.2 | 478749.5.peg.4268 and 478749.5.peg.4269 | -
DMPPS2r: 4-hydroxy-3-methylbut-2-enyl diphosphate reductase (NADP), reversible | proton + Nicotinamide adenine dinucleotide phosphate - reduced + 1-hydroxy-2-methyl-2-(E)-butenyl 4-diphosphate ⇌ Nicotinamide adenine dinucleotide phosphate + Water + Dimethylallyl diphosphate | cytosol | - | 478749.5.peg.4268 and 478749.5.peg.4269 | -
IPDPS: 1-hydroxy-2-methyl-2-(E)-butenyl 4-diphosphate reductase (ipdp) | proton + Nicotinamide adenine dinucleotide - reduced + 1-hydroxy-2-methyl-2-(E)-butenyl 4-diphosphate → Water + Nicotinamide adenine dinucleotide + Isopentenyl diphosphate | cytosol | 1.17.1.2 | 478749.5.peg.4268 and 478749.5.peg.4269 | -
GGTT: geranylgeranyltranstransferase | Isopentenyl diphosphate + 2-trans,6-trans,10-trans-geranylgeranyl diphosphate(3-) → Diphosphate + all-trans-Pentaprenyl diphosphate | cytosol | 2.5.1.81 | 478749.5.peg.306 | -
PPTT: trans-pentaprenyltranstransferase | Isopentenyl diphosphate + all-trans-Pentaprenyl diphosphate → Diphosphate + all-trans-Hexaprenyl diphosphate | cytosol | 2.5.1.- | 478749.5.peg.306 | -
HEXTT: trans-hexaprenyltranstransferase | Isopentenyl diphosphate + all-trans-Hexaprenyl diphosphate → Diphosphate + all-trans-Heptaprenyl diphosphate | cytosol | 2.5.1.- | 478749.5.peg.306 | -
IPDPS2: isopentenyl-diphosphateNAD(P)+ oxidoreductase | proton + Nicotinamide adenine dinucleotide phosphate - reduced + 1-hydroxy-2-methyl-2-(E)-butenyl 4-diphosphate → Nicotinamide adenine dinucleotide phosphate + Water + Isopentenyl diphosphate | cytosol | - | 478749.5.peg.4268 and 478749.5.peg.4269 | -